De Novo Triacylglycerol Biosynthesis TG(14:0/22:1(13Z)/18:2(9Z,12Z)) (PW169150)

Organism: Rattus norvegicus
Category: Metabolic
Propagated by homology from PW017435

Description:
A triglyceride (TG, triacylglycerol, TAG, or triacylglyceride) is an ester derived from glycerol and three fatty acids. Triglycerides are the main constituents of body fat in humans and other animals, as well as vegetable fat. They are also present in the blood to enable the bidirectional transference of adipose fat and blood glucose from the liver, and are a major component of human skin oils. (Wikipedia) De novo biosynthesis of triglycerides is also known as the phosphatidic acid pathway, and it is mainly associated with the liver and adipose tissue. All membrane-localized enzymes are coloured dark green in the image. First, dihydroxyacetone phosphate (or glycerone phosphate) from glycolysis is used by the cytosolic enzyme glycerol-3-phosphate dehydrogenase [NAD(+)] to synthesize sn-glycerol 3-phosphate. Second, the mitochondrial outer membrane enzyme glycerol-3-phosphate acyltransferase esterifies an acyl-group to the sn-1 position of sn-glycerol 3-phosphate to form 1-acyl-sn-glycerol 3-phosphate (lysophosphatidic acid or LPA). The next three steps are localized to the endoplasmic reticulum membrane. The enzyme 1-acyl-sn-glycerol-3-phosphate acyltransferase converts LPA into phosphatidic acid (1,2-diacyl-sn-glycerol 3-phosphate) by esterifying an acyl-group to the sn-2 position of the glycerol backbone. Next, magnesium-dependent phosphatidate phosphatase catalyzes the conversion of phosphatidic acid into diacylglycerol. Last, the enzyme diacylglycerol O-acyltransferase synthesizes triacylglycerol from diacylglycerol and a fatty acyl-CoA.

Reactions among these elements:
1. Dihydroxyacetone phosphate + NADH => Glycerol 3-phosphate + NAD; catalysed by Glycerol-3-phosphate dehydrogenase [NAD(+)], cytoplasmic
2. Tetradecanoyl-CoA  + Glycerol 3-phosphate => Coenzyme A + LysoPA(14:0/0:0); catalysed by Glycerol-3-phosphate acyltransferase (Gpat2), glycerol-3-phosphate acyltransferase
3. LysoPA(14:0/0:0) + Erucoyl-CoA => Coenzyme A + PA(14:0/22:1(13Z)); catalysed by 1-Acyl-sn-glycerol-3-phosphate acyltransferase
4. PA(14:0/22:1(13Z)) + Water => DG(14:0/22:1(13Z)/0:0) + Phosphate; catalysed by Phosphatidate phosphatase
5. DG(14:0/22:1(13Z)/0:0) + Linoleoyl-CoA => TG(14:0/22:1(13Z)/18:2(9Z,12Z)) + Coenzyme A; catalysed by Diacylglycerol O-acyltransferase

Proteins:
Glycerol-3-phosphate dehydrogenase [NAD(+)], cytoplasmic (Gpd1, Q5I0F4)

Metabolites:
Coenzyme A; DG(14:0/22:1(13Z)/0:0); Dihydroxyacetone phosphate; Erucoyl-CoA; Glycerol 3-phosphate; Hydrogen Ion; Linoleoyl-CoA; LysoPA(14:0/0:0); NAD; NADH; PA(14:0/22:1(13Z)); Phosphate; Tetradecanoyl-CoA ; TG(14:0/22:1(13Z)/18:2(9Z,12Z)); Water